AGORA2 Staphylococcus aureus subsp aureus VRS9: Alanine and aspartate metabolism
Organism: Staphylococcus aureus subsp aureus VRS9
8 reactions and 9 genes.

1. L-alanine dehydrogenase, EC 1.4.1.1
   L-alanine + H2O + NAD+ -> H+ + NADH + Ammonium + Pyruvate  (cytosol)
   Genes: 1116222.3.1330.peg or 1116222.3.1663.peg

2. Alanine Racemase, EC 5.1.1.1
   L-alanine <-> D-alanine  (cytosol)
   Genes: 1116222.3.2005.peg

3. D-alanine--D-alanine ligase (EC 6.3.2.4)
   2 D-alanine + ATP -> ADP + D-Alanyl-D-alanine + H+ + phosphate  (cytosol)

4. Argininosuccinate Lyase, EC 4.3.2.1
   N(omega)-(L-Arginino)succinate <-> L-arginine + Fumarate  (cytosol)
   Genes: 1116222.3.1860_25.peg or 1116222.3.848_26.peg

5. Argininosuccinate Synthase, EC 6.3.4.5
   L-aspartate + ATP + L-citrulline -> AMP + N(omega)-(L-Arginino)succinate + H+ + Diphosphate  (cytosol)
   Genes: 1116222.3.849_23.peg

6. Asparagine Synthase (Glutamine-Hydrolysing), EC 6.3.5.4
   L-aspartate + ATP + L-glutamine + H2O -> AMP + L-asparagine + L-glutamate + H+ + Diphosphate  (cytosol)

7. L-Asparagine Amidohydrolase / Cyanoamino Acid Metabolism / Nitrogen Metabolism Ec:3.5.1.1 Ec:3.5.1.38
   L-asparagine + H2O -> L-aspartate + Ammonium  (cytosol)
   Genes: 1116222.3.1369_15.peg

8. Aspartate Transaminase, EC 2.6.1.1
   2-Oxoglutarate + L-aspartate <-> L-glutamate + Oxaloacetate  (cytosol)
   Genes: 1116222.3.1889.peg or 1116222.3.86.peg